# Butanoate metabolism - Brucella canis SVA13
KEGG pathway bcas00650
Organism: Brucella canis SVA13 (Prokaryotes > Bacteria > Alphaproteobacteria > Brucella)
Genes are placed on KEGG's reference pathway by orthology. The organism may not use every step.
Class: Metabolism > Carbohydrate metabolism

## GABA (gamma-Aminobutyrate) shunt (module M00027, partly present)
(1) L-Glutamate => 4-Aminobutanoate. Reaction R00261. No gene is listed for this step.
(2) 4-Aminobutanoate <=> Succinate semialdehyde. 4-Aminobutanoate + Pyruvate <=> Succinate semialdehyde + L-Alanine (R10178, EC 2.6.1.96). Catalysed by 4-aminobutyrate---pyruvate transaminase: DA85_00925.
(3) Succinate semialdehyde => Succinate. Succinate semialdehyde + NAD+ + H2O <=> Succinate + NADH + H+ (R00713, EC 1.2.1.16). Catalysed by succinate-semialdehyde dehydrogenase / glutarate-semialdehyde dehydrogenase: gabD (DA85_07915), DA85_15640, DA85_12390. Alternatively: Succinate semialdehyde + NADP+ + H2O <=> Succinate + NADPH + H+ (R00714, EC 1.2.1.16, 1.2.1.79). Catalysed by succinate-semialdehyde dehydrogenase / glutarate-semialdehyde dehydrogenase: gabD, DA85_15640, DA85_12390.

## Ketone body biosynthesis, acetyl-CoA => acetoacetate/3-hydroxybutyrate/acetone (module M00088, partly present)
(1) Acetyl-CoA <=> Acetoacetyl-CoA. 2 Acetyl-CoA <=> CoA + Acetoacetyl-CoA (R00238, EC 2.3.1.9). Catalysed by acetyl-CoA C-acetyltransferase: DA85_08500, DA85_12640, DA85_14270.
(2) Acetoacetyl-CoA + Acetyl-CoA => (S)-3-Hydroxy-3-methylglutaryl-CoA. Reaction R01978. No gene is listed for this step.
(3) (S)-3-Hydroxy-3-methylglutaryl-CoA => Acetoacetate + Acetyl-CoA. (S)-3-Hydroxy-3-methylglutaryl-CoA <=> Acetyl-CoA + Acetoacetate (R01360, EC 4.1.3.4). Catalysed by hydroxymethylglutaryl-CoA lyase: DA85_00080.
(4) Acetoacetate <=> (R)-3-Hydroxybutanoate. (R)-3-Hydroxybutanoate + NAD+ <=> Acetoacetate + NADH + H+ (R01361, EC 1.1.1.30). Catalysed by 3-hydroxybutyrate dehydrogenase: DA85_08535.
(5) From the product of step 3: Acetoacetate => Acetone. Reaction R01366. No gene is listed for this step.

## Further reactions
  Acetoacetate => Acetoacetyl-CoA. ATP + Acetoacetate + CoA <=> AMP + Diphosphate + Acetoacetyl-CoA (R01357, EC 6.2.1.16). Catalysed by acetoacetyl-CoA synthetase: DA85_00100.
  Succinate <=> Fumarate. Quinone + Succinate <=> Hydroquinone + Fumarate (R02164, EC 1.3.5.1). Catalysed by succinate dehydrogenase flavoprotein subunit: DA85_09130; succinate dehydrogenase iron-sulfur subunit: DA85_09125; succinate dehydrogenase cytochrome b subunit: DA85_09140; succinate dehydrogenase membrane anchor subunit: DA85_09135.
  Pyruvate => (S)-2-Acetolactate. (S)-2-Acetolactate + CO2 <=> 2 Pyruvate (R00226, EC 2.2.1.6). Catalysed by acetolactate synthase I/II/III large subunit: DA85_06660, DA85_15010; acetolactate synthase I/III small subunit: DA85_06655.
  Butanoyl-CoA => Crotonoyl-CoA. Butanoyl-CoA + FAD <=> FADH2 + Crotonoyl-CoA (R01175, EC 1.3.8.1). Catalysed by butyryl-CoA dehydrogenase: DA85_12635.
  Crotonoyl-CoA <=> (S)-3-Hydroxybutanoyl-CoA. (S)-3-Hydroxybutanoyl-CoA <=> Crotonoyl-CoA + H2O (R03026, EC 4.2.1.150, 4.2.1.17). Catalysed by enoyl-CoA hydratase: DA85_10500, DA85_11565, DA85_15695; short-chain-enoyl-CoA hydratase: DA85_09830; 3-hydroxyacyl-CoA dehydrogenase / enoyl-CoA hydratase / 3-hydroxybutyryl-CoA epimerase: DA85_14265.
  (S)-3-Hydroxybutanoyl-CoA <=> Acetoacetyl-CoA. (S)-3-Hydroxybutanoyl-CoA + NAD+ <=> Acetoacetyl-CoA + NADH + H+ (R01975, EC 1.1.1.35). Catalysed by 3-hydroxyacyl-CoA dehydrogenase / enoyl-CoA hydratase / 3-hydroxybutyryl-CoA epimerase: DA85_14265.
  (S)-3-Hydroxybutanoyl-CoA <=> Acetoacetyl-CoA. (S)-3-Hydroxybutanoyl-CoA + NADP+ <=> Acetoacetyl-CoA + NADPH + H+ (R01976, EC 1.1.1.157). Catalysed by 3-hydroxybutyryl-CoA dehydrogenase: DA85_15690, DA85_09455, DA85_11570.
  (S)-3-Hydroxybutanoyl-CoA <=> (R)-3-Hydroxybutanoyl-CoA (R03276, EC 5.1.2.3). Catalysed by 3-hydroxyacyl-CoA dehydrogenase / enoyl-CoA hydratase / 3-hydroxybutyryl-CoA epimerase: DA85_14265.
  Succinyl-CoA <=> Succinate. Succinyl-CoA + Acetate <=> Acetyl-CoA + Succinate (R10343, EC 2.8.3.18). Catalysed by succinyl-CoA:acetate CoA-transferase: DA85_05050.
